AGORA2 Coprococcus nov ERR1203948: Glutamate metabolism
Organism: Coprococcus nov ERR1203948
7 reactions and 11 genes.

reaction | equation | compartment | EC | gene rule | PMID
glutamate racemase | D-Glutamate <-> L-glutamate | cytosol | 5.1.1.3 | ERR1203948.contigs.RAST.CDS.1930 | -
Glutamine Synthetase | ATP + L-glutamate + Ammonium -> ADP + L-glutamine + proton + hydrogenphosphate | cytosol | 6.3.1.2 | (ERR1203948.contigs.RAST.CDS.1416 or ERR1203948.contigs.RAST.CDS.1417) or ERR1203948.contigs.RAST.CDS.236 | -
glutaminase | L-glutamine + Water -> L-glutamate + Ammonium | cytosol | 1.4.1.13, 1.4.7.1, 3.5.1.2, 3.5.1.38, 4.3.3.6, 6.3.4.2, 6.3.5.2, 6.3.5.4, 6.3.5.5 | ERR1203948.contigs.RAST.CDS.553 or ERR1203948.contigs.RAST.CDS.2806 | -
glutamate dehydrogenase (NADP) | L-glutamate + Water + Nicotinamide adenine dinucleotide phosphate <-> 2-Oxoglutarate + proton + Nicotinamide adenine dinucleotide phosphate - reduced + Ammonium | cytosol | 1.4.1.4 | ERR1203948.contigs.RAST.CDS.621 | -
L-Glutamate:NADP+ oxidoreductase (transaminating) | 2 L-glutamate + Nicotinamide adenine dinucleotide phosphate <-> 2-Oxoglutarate + L-glutamine + proton + Nicotinamide adenine dinucleotide phosphate - reduced | cytosol | 1.4.1.13 | ERR1203948.contigs.RAST.CDS.1951 and (ERR1203948.contigs.RAST.CDS.1952 or ERR1203948.contigs.RAST.CDS.755) | -
1-pyrroline-5-carboxylate dehydrogenase | 1-Pyrroline-5-carboxylate + 2 Water + Nicotinamide adenine dinucleotide -> L-glutamate + proton + Nicotinamide adenine dinucleotide - reduced | cytosol | 1.5.1.12 | ERR1203948.contigs.RAST.CDS.2935 | -
1-pyrroline-5-carboxylate dehydrogenase | L-Glutamate 5-semialdehyde + Water + Nicotinamide adenine dinucleotide -> L-glutamate + 2 proton + Nicotinamide adenine dinucleotide - reduced | cytosol | 1.5.1.12 | ERR1203948.contigs.RAST.CDS.2935 | -